824.5 (emmamglass/PATHGENN): Galactose metabolism
Organism: Campylobacter gracilis
3 reactions and 4 genes.
The model file names no subsystems; reactions are grouped by the subsystem or pathway that their identifiers have in BiGG, VMH, KEGG or MetaCyc, so a group may be only a fragment of its pathway.
Identifiers like laci:CW733_16145 are KEGG genes, often of other species, which seem to stand in for this genome's matching genes.

- Sucrose + H2O ⇌ ALPHA-D-GLUCOSE + D-Fructose in the cytosol. Sucrose Alpha-Glucohydrolase (EC 3.2.1.10, 3.2.1.20, 3.2.1.26), encoded by laci:CW733_16145.
- UDP-glucose ⇌ UDP-galactose in the cytosol. 4-epimerase (EC 5.1.3.2), encoded by cgra:CGRAC_1498 or sua:Saut_1501.
- UDP-galactose ⇌ UDP-D-galacto-1,4-furanose in the cytosol. UDP-D-galactopyranose furanomutase (EC 5.4.99.9), encoded by bfz:BAU07_07475.